Phenylalanine metabolism in Bacteroides sp. CAG:530 (metagenomic species pangenome msp_0190)
Subsystem of Gut microbiome atlas model msp_0190, a genome-scale metabolic model of Bacteroides sp. CAG:530 (metagenomic species pangenome msp_0190). It holds 6 reactions.
The model file names no subsystems; reactions are grouped by the subsystem or pathway that their identifiers have in BiGG, VMH, KEGG or MetaCyc, so a group may be only a fragment of its pathway.

1. acetaldehyde:NAD+ oxidoreductase (CoA-acetylating) (rxn00171), EC 1.2.1.10
   NAD + CoA + Acetaldehyde → NADH + Acetyl-CoA + H+  (cytosol)

2. L-Phenylalanine:2-oxoglutarate aminotransferase (rxn00493), EC 2.6.1.1, 2.6.1.1, 2.6.1.9, 2.6.1.5, 2.6.1.57, 2.6.1.58, 2.6.1.9
   2-Oxoglutarate + L-Phenylalanine ⇌ L-Glutamate + Phenylpyruvate  (cytosol)

3. 4-hydroxy-2-oxopentanoate pyruvate-lyase (rxn00540), EC 4.1.3.39
   Pyruvate + Acetaldehyde ⇌ 4-Hydroxy-2-oxovalerate  (cytosol)

4. S-Adenosyl-L-methionine:caffeoyl-CoA 3-O-methyltransferase (rxn01426), EC 2.1.1.104
   S-Adenosyl-L-methionine + Caffeoyl-CoA → S-Adenosyl-homocysteine + H+ + Feruloyl-CoA  (cytosol)

5. Phenylpropanoate:NAD+ delta2-oxidoreductase (rxn01610), EC 1.3.1.31
   NADH + H+ + (E)-Cinnamate → NAD + Phenylpropanoate  (cytosol)

6. (3S)-3-hydroxyacyl-CoA hydro-lyase (rxn04751), EC 4.2.1.17
   H2O + 5-Carboxy-2-pentenoyl-CoA → (3S)-3-Hydroxyadipyl-CoA  (cytosol)